Gut microbiome atlas model msp_0066: Cyanoamino acid metabolism
Organism: [Clostridium] sp. AT4 (metagenomic species pangenome msp_0066)
5 reactions.
The model file names no subsystems; reactions are grouped by the subsystem or pathway that their identifiers have in BiGG, VMH, KEGG or MetaCyc, so a group may be only a fragment of its pathway.

1. gamma-Amino-gamma-cyanobutanoate aminohydrolase (rxn01377), EC 3.5.5.1
   NH3 + L-Glutamate → 2 H2O + H+ + 4-Amino-4-cyanobutanoic acid  (cytosol)

2. amygdalin beta-glucosidase (rxn02139), EC 3.2.1.117
   H2O + (R)-Amygdalin → D-Glucose + (R)-Prunasin  (cytosol)

3. (R)-Prunasin beta-D-glucohydrolase (rxn01860), EC 3.2.1.118
   H2O + (R)-Prunasin → D-Glucose + Mandelonitrile  (cytosol)

4. alpha-Aminopropiononitrile aminohydrolase (rxn02525), EC 3.5.5.1
   NH3 + Alanine → 2 H2O + H+ + alpha-Aminopropiononitrile  (cytosol)

5. nitrilase (rxn09519), EC 3.5.5.1
   NH3 + L-Alanine → 2 H2O + H+ + alpha-Aminopropiononitrile  (cytosol)